galactolipid synthesis, prokaryotic pathway in an organism or community that the file does not name
Subsystem of Model Exported from COBRA Toolbox (emilpaulitz/PCM), a genome-scale metabolic model of an organism or community that the file does not name. It holds 7 reactions and 1 gene.

1. monogalactosyldiacylglycerol synthase, EC 2.4.1.46
   UDP-alpha-D-galactose [chloroplast] + [GL0201] DG(16:0/16:0) [chloroplastMembrane] => Uridine diphosphate [chloroplast] + H+, proton [chloroplast] + [GL0501] MGDG(16:0/16:0) [chloroplastMembrane]
   Evidence: PMID 11553816

2. palmitoyl-(glycerolipid) 7-desaturase, EC 1.14.19.42
   O2, oxygen [chloroplast] + 2 H+, proton [chloroplast] + 2 Reduced ferredoxin [chloroplast] + [GL0501] MGDG(16:0/16:0) [chloroplastMembrane] => 2 H2O, water [chloroplast] + 2 Oxidized ferredoxin [chloroplast] + [GL0501] MGDG(16:0/16:1(7Z)) [chloroplastMembrane]
   Genes: LOC125205438
   Evidence: PMID 15579662

3. palmitoyl-(glycerolipid) 7-desaturase, EC 1.14.19.42
   O2, oxygen [chloroplast] + 2 H+, proton [chloroplast] + 2 Reduced ferredoxin [chloroplast] + [GL0501] MGDG(16:0/16:1(7Z)) [chloroplastMembrane] => 2 H2O, water [chloroplast] + 2 Oxidized ferredoxin [chloroplast] + [GL0501] MGDG(16:1(7Z)/16:1(7Z)) [chloroplastMembrane]
   Genes: LOC125205438
   Evidence: PMID 15579662

4. digalactosyldiacylglycerol synthase, EC 2.4.1.241
   UDP-alpha-D-galactose [chloroplast] + [GL0501] MGDG(16:1(7Z)/16:1(7Z)) [chloroplastMembrane] => Uridine diphosphate [chloroplast] + H+, proton [chloroplast] + [GL0501] DGDG(16:1(7Z)/16:1(7Z)) [chloroplastMembrane]

5. palmitoyl-(glycerolipid) 7-desaturase, EC 1.14.19.42
   O2, oxygen [chloroplast] + 2 H+, proton [chloroplast] + 2 Reduced ferredoxin [chloroplast] + [GL0501] MGDG(18:1(9Z)/16:0), prokaryotic [chloroplastMembrane] => 2 H2O, water [chloroplast] + 2 Oxidized ferredoxin [chloroplast] + [GL0501] MGDG(18:1(9Z)/16:1(7Z)), prokaryotic [chloroplastMembrane]
   Genes: LOC125205438
   Evidence: PMID 15579662

6. omega-6 fatty acid desaturase, chloroplastic, EC 1.14.19.23
   O2, oxygen [chloroplast] + 2 H+, proton [chloroplast] + 2 Reduced ferredoxin [chloroplast] + [GL0501] MGDG(16:0/16:1(7Z)) [chloroplastMembrane] => 2 H2O, water [chloroplast] + 2 Oxidized ferredoxin [chloroplast] + [GL0501] MGDG(16:0/16:2(7Z,10Z)) [chloroplastMembrane]

7. sn-2 acyl-lipid omega-3 desaturase, chloroplastic, EC 1.14.19.35
   O2, oxygen [chloroplast] + 2 H+, proton [chloroplast] + 2 Reduced ferredoxin [chloroplast] + [GL0501] MGDG(16:0/16:2(7Z,10Z)) [chloroplastMembrane] => 2 H2O, water [chloroplast] + 2 Oxidized ferredoxin [chloroplast] + [GL0501] MGDG(16:0/16:3(7Z,10Z,13Z)) [chloroplastMembrane]
   Evidence: PMID 15545277